SRR9205809.asm1 (Gibbons-Lab/2021_microbiome_course_data): Channel-type facilitator
Organism: an organism or community that the file does not name
3 reactions and 6 genes.
The model file names no subsystems; reactions are grouped by the subsystem or pathway that their identifiers have in BiGG, VMH, KEGG or MetaCyc, so a group may be only a fragment of its pathway.

1. Potassium transport out via proton antiport
   H+ [extracellular space] + Potassium [cytosol] -> H+ [cytosol] + Potassium [extracellular space]
   Genes: k141_48_151
   Rhea 29467, 29468; MetaNetX MNXR100939

2. Nitrite transport, extracellular
   Nitrite [cytosol] <-> Nitrite [extracellular space]
   Genes: k141_27_169
   Rhea 28983, 28984; MetaNetX MNXR101912

3. Cation Diffusion Facilitator (Cdf) Tcdb:2.A.4.2.3
   Zinc [extracellular space] -> Zinc [cytosol]
   Genes: k141_46_105 or k141_49_169 or k141_65_308 or k141_8_86

Genes: k141_48_151, k141_27_169, k141_46_105, k141_49_169, k141_65_308, k141_8_86